AGORA 1.03 Prevotella veroralis DSM 19559: Tryptophan metabolism
Organism: Prevotella veroralis DSM 19559
3 reactions and 2 genes.

- chorismate + L-glutamine -> anthranilate + L-glutamate(1-) + H+ + pyruvate in the cytosol. anthranilate synthase (EC 4.1.3.27), encoded by 1122993.3.peg.2377.
- chorismate + Ammonium -> anthranilate + H2O + H+ + pyruvate in the cytosol. anthranilate synthase 2 (EC 4.1.3.27), encoded by 1122993.3.peg.2377.
- N-(5-Phospho-D-ribosyl)anthranilate <-> 1-(2-Carboxyphenylamino)-1-deoxy-D-ribulose 5-phosphate in the cytosol. phosphoribosylanthranilate isomerase (EC 5.3.1.24), encoded by 1122993.3.peg.2378.